Generated by homology with MetaCyc database (JunGeng/Microbiota-D3): sucrose biosynthesis I (from photosynthesis)
Organism: Streptococcus gallolyticus subsp. gallolyticus DSM 16831
4 reactions and 4 genes.

reaction | equation | compartment | EC | gene rule | PMID
fructose-bisphosphate aldolase;fructose-1,6-bisphosphate aldolase;D-fructose-1,6-bisphosphate D-glyceraldehyde-3-phosphate-lyase (glycerone-phosphate-forming);fructose bisphosphate aldolase;D-fructose 1,6-bisphosphate aldolase | beta-D-fructose 1,6-bisphosphate <-> glycerone phosphate + D-glyceraldehyde 3-phosphate | system | 4.1.2.13 | FOC63_RS05465 [WP_009853383.1] | -
glyceraldehyde-3-phosphate dehydrogenase;NAD-dependent glyceraldehyde-3-phosphate dehydrogenase;NAD+-dependent glyceraldehyde-3-phosphate dehydrogenase;glyceraldehyde 3-phosphate dehydrogenase | D-glyceraldehyde 3-phosphate + NAD+ + phosphate <-> 3-phospho-D-glyceroyl-phosphate + NADH + H+ | system | 1.2.1.12 | gap [WP_004233286.1] | -
phosphoglycerate kinase;3-phosphoglycerate kinase | ATP + 3-phospho-D-glycerate <-> ADP + 3-phospho-D-glyceroyl-phosphate | system | 2.7.2.3 | FOC63_RS02635 [WP_009854982.1] | -
phosphohexose isomerase;phosphoglucose isomerase;glucose-6-phosphate isomerase;Glucose-6-phosphate isomerase;glucose 6-phosphate isomerase | D-glucose-6-phosphate <-> beta-D-fructofuranose 6-phosphate | system | 5.3.1.9 | FOC63_RS03175 [WP_009855085.1] | -

Genes: gap, FOC63_RS05465, FOC63_RS02635, FOC63_RS03175